One subsystem of Model Exported from COBRA Toolbox (emilpaulitz/PCM), a genome-scale metabolic model of an organism or community that the file does not name: 8 reactions and 60 genes (part 1 of 7).

- NADH + H+, proton + 2 Monodehydroascorbate => NAD+ + 2 Ascorbate in the chloroplast. NADH:monodehydroascorbate oxidoreductase (EC 1.6.5.4), encoded by ATTul_0_1G56940.
- Hydrogen peroxide + Ascorbate => 2 H2O, water + Dehydroascorbate in the chloroplast. L-ascorbate:hydrogen-peroxide oxidoreductase (EC 1.11.1.11), encoded by ATTul_0_1G69810 or ATTul_0_4G16350.
- 2 H2O, water [chloroplast] + 4 H+, proton [chloroplast] + 4 Photon [chloroplast] + 2 Plastoquinone-9 [chloroplast] => O2, oxygen [chloroplast] + 2 Plastoquinol-9 [chloroplast] + 4 H+, proton [thylakoidLumen]. photosystem II (EC 1.10.3.9), encoded by (ATTul_0_CG10090 and ATTul_0_CG10360 and ATTul_0_CG10600 and ATTul_0_CG10660 and ATTul_0_CG10850 and ATTul_0_1G42870 and ATTul_0_1G60580 and ATTul_0_1G71310 and ATTul_0_2G14110 and ATTul_0_2G29660 and ATTul_0_2G29840 and ATTul_0_3G30210 and ATTul_0_4G28750 and ATTul_0_5G64820 and AtCg00070 and AtCg00080 and AtCg00220 and AtCg00300 and AtCg00550 and AtCg00560 and AtCg00570 and AtCg00580 and AtCg00690 and AtCg00700) or (ATTul_0_CG10090 and ATTul_0_CG10360 and ATTul_0_CG10590 and ATTul_0_CG10670 and ATTul_0_CG10850 and ATTul_0_1G42870 and ATTul_0_1G60580 and ATTul_0_1G71310 and ATTul_0_2G14110 and ATTul_0_2G29660 and ATTul_0_2G29840 and ATTul_0_3G30210 and ATTul_0_4G28750 and ATTul_0_5G64820 and AtCg00070 and AtCg00080 and AtCg00220 and AtCg00300 and AtCg00550 and AtCg00560 and AtCg00570 and AtCg00580 and AtCg00690 and AtCg00700) or (ATTul_0_CG10090 and ATTul_0_CG10260 and ATTul_0_CG10660 and ATTul_0_CG10670 and ATTul_0_CG10850 and ATTul_0_1G42870 and ATTul_0_1G60580 and ATTul_0_1G71310 and ATTul_0_2G14110 and ATTul_0_2G29660 and ATTul_0_2G29840 and ATTul_0_3G30210 and ATTul_0_4G28750 and ATTul_0_5G64820 and AtCg00070 and AtCg00080 and AtCg00220 and AtCg00300 and AtCg00550 and AtCg00560 and AtCg00570 and AtCg00580 and AtCg00690 and AtCg00700) or (ATTul_0_CG10090 and ATTul_0_CG10360 and ATTul_0_CG10590 and ATTul_0_CG10600 and ATTul_0_CG10850 and ATTul_0_1G42870 and ATTul_0_1G60580 and ATTul_0_1G71310 and ATTul_0_2G14110 and ATTul_0_2G29660 and ATTul_0_2G29840 and ATTul_0_3G30210 and ATTul_0_4G28750 and ATTul_0_5G64820 and AtCg00070 and AtCg00080 and AtCg00220 and AtCg00300 and AtCg00550 and AtCg00560 and AtCg00570 and AtCg00580 and AtCg00690 and AtCg00700) or (ATTul_0_CG10090 and ATTul_0_CG10360 and ATTul_0_CG10500 and ATTul_0_CG10670 and ATTul_0_CG10850 and ATTul_0_1G42870 and ATTul_0_1G60580 and ATTul_0_1G71310 and ATTul_0_2G14110 and ATTul_0_2G29660 and ATTul_0_2G29840 and ATTul_0_3G30210 and ATTul_0_4G28750 and ATTul_0_5G64820 and AtCg00070 and AtCg00080 and AtCg00220 and AtCg00300 and AtCg00550 and AtCg00560 and AtCg00570 and AtCg00580 and AtCg00690 and AtCg00700) or (ATTul_0_CG10090 and ATTul_0_CG10260 and ATTul_0_CG10600 and ATTul_0_CG10660 and ATTul_0_CG10850 and ATTul_0_1G42870 and ATTul_0_1G60580 and ATTul_0_1G71310 and ATTul_0_2G14110 and ATTul_0_2G29660 and ATTul_0_2G29840 and ATTul_0_3G30210 and ATTul_0_4G28750 and ATTul_0_5G64820 and AtCg00070 and AtCg00080 and AtCg00220 and AtCg00300 and AtCg00550 and AtCg00560 and AtCg00570 and AtCg00580 and AtCg00690 and AtCg00700) or (ATTul_0_CG10090 and ATTul_0_CG10260 and ATTul_0_CG10590 and ATTul_0_CG10670 and ATTul_0_CG10850 and ATTul_0_1G42870 and ATTul_0_1G60580 and ATTul_0_1G71310 and ATTul_0_2G14110 and ATTul_0_2G29660 and ATTul_0_2G29840 and ATTul_0_3G30210 and ATTul_0_4G28750 and ATTul_0_5G64820 and AtCg00070 and AtCg00080 and AtCg00220 and AtCg00300 and AtCg00550 and AtCg00560 and AtCg00570 and AtCg00580 and AtCg00690 and AtCg00700) or (ATTul_0_CG10090 and ATTul_0_CG10180 and ATTul_0_CG10660 and ATTul_0_CG10670 and ATTul_0_CG10850 and ATTul_0_1G42870 and ATTul_0_1G60580 and ATTul_0_1G71310 and ATTul_0_2G14110 and ATTul_0_2G29660 and ATTul_0_2G29840 and ATTul_0_3G30210 and ATTul_0_4G28750 and ATTul_0_5G64820 and AtCg00070 and AtCg00080 and AtCg00220 and AtCg00300 and AtCg00550 and AtCg00560 and AtCg00570 and AtCg00580 and AtCg00690 and AtCg00700) or (ATTul_0_CG10090 and ATTul_0_CG10360 and ATTul_0_CG10500 and ATTul_0_CG10600 and ATTul_0_CG10850 and ATTul_0_1G42870 and ATTul_0_1G60580 and ATTul_0_1G71310 and ATTul_0_2G14110 and ATTul_0_2G29660 and ATTul_0_2G29840 and ATTul_0_3G30210 and ATTul_0_4G28750 and ATTul_0_5G64820 and AtCg00070 and AtCg00080 and AtCg00220 and AtCg00300 and AtCg00550 and AtCg00560 and AtCg00570 and AtCg00580 and AtCg00690 and AtCg00700) or (ATTul_0_CG10090 and ATTul_0_CG10260 and ATTul_0_CG10590 and ATTul_0_CG10600 and ATTul_0_CG10850 and ATTul_0_1G42870 and ATTul_0_1G60580 and ATTul_0_1G71310 and ATTul_0_2G14110 and ATTul_0_2G29660 and ATTul_0_2G29840 and ATTul_0_3G30210 and ATTul_0_4G28750 and ATTul_0_5G64820 and AtCg00070 and AtCg00080 and AtCg00220 and AtCg00300 and AtCg00550 and AtCg00560 and AtCg00570 and AtCg00580 and AtCg00690 and AtCg00700) or (ATTul_0_CG10090 and ATTul_0_CG10180 and ATTul_0_CG10600 and ATTul_0_CG10660 and ATTul_0_CG10850 and ATTul_0_1G42870 and ATTul_0_1G60580 and ATTul_0_1G71310 and ATTul_0_2G14110 and ATTul_0_2G29660 and ATTul_0_2G29840 and ATTul_0_3G30210 and ATTul_0_4G28750 and ATTul_0_5G64820 and AtCg00070 and AtCg00080 and AtCg00220 and AtCg00300 and AtCg00550 and AtCg00560 and AtCg00570 and AtCg00580 and AtCg00690 and AtCg00700) or (ATTul_0_CG10090 and ATTul_0_CG10180 and ATTul_0_CG10590 and ATTul_0_CG10670 and ATTul_0_CG10850 and ATTul_0_1G42870 and ATTul_0_1G60580 and ATTul_0_1G71310 and ATTul_0_2G14110 and ATTul_0_2G29660 and ATTul_0_2G29840 and ATTul_0_3G30210 and ATTul_0_4G28750 and ATTul_0_5G64820 and AtCg00070 and AtCg00080 and AtCg00220 and AtCg00300 and AtCg00550 and AtCg00560 and AtCg00570 and AtCg00580 and AtCg00690 and AtCg00700) or (ATTul_0_CG10090 and ATTul_0_CG10260 and ATTul_0_CG10500 and ATTul_0_CG10670 and ATTul_0_CG10850 and ATTul_0_1G42870 and ATTul_0_1G60580 and ATTul_0_1G71310 and ATTul_0_2G14110 and ATTul_0_2G29660 and ATTul_0_2G29840 and ATTul_0_3G30210 and ATTul_0_4G28750 and ATTul_0_5G64820 and AtCg00070 and AtCg00080 and AtCg00220 and AtCg00300 and AtCg00550 and AtCg00560 and AtCg00570 and AtCg00580 and AtCg00690 and AtCg00700) or (ATTul_0_CG10090 and ATTul_0_CG10100 and ATTul_0_CG10660 and ATTul_0_CG10670 and ATTul_0_CG10850 and ATTul_0_1G42870 and ATTul_0_1G60580 and ATTul_0_1G71310 and ATTul_0_2G14110 and ATTul_0_2G29660 and ATTul_0_2G29840 and ATTul_0_3G30210 and ATTul_0_4G28750 and ATTul_0_5G64820 and AtCg00070 and AtCg00080 and AtCg00220 and AtCg00300 and AtCg00550 and AtCg00560 and AtCg00570 and AtCg00580 and AtCg00690 and AtCg00700) or (ATTul_0_CG10090 and ATTul_0_CG10180 and ATTul_0_CG10590 and ATTul_0_CG10600 and ATTul_0_CG10850 and ATTul_0_1G42870 and ATTul_0_1G60580 and ATTul_0_1G71310 and ATTul_0_2G14110 and ATTul_0_2G29660 and ATTul_0_2G29840 and ATTul_0_3G30210 and ATTul_0_4G28750 and ATTul_0_5G64820 and AtCg00070 and AtCg00080 and AtCg00220 and AtCg00300 and AtCg00550 and AtCg00560 and AtCg00570 and AtCg00580 and AtCg00690 and AtCg00700) or (ATTul_0_CG10090 and ATTul_0_CG10260 and ATTul_0_CG10500 and ATTul_0_CG10600 and ATTul_0_CG10850 and ATTul_0_1G42870 and ATTul_0_1G60580 and ATTul_0_1G71310 and ATTul_0_2G14110 and ATTul_0_2G29660 and ATTul_0_2G29840 and ATTul_0_3G30210 and ATTul_0_4G28750 and ATTul_0_5G64820 and AtCg00070 and AtCg00080 and AtCg00220 and AtCg00300 and AtCg00550 and AtCg00560 and AtCg00570 and AtCg00580 and AtCg00690 and AtCg00700) or (ATTul_0_CG10090 and ATTul_0_CG10100 and ATTul_0_CG10600 and ATTul_0_CG10660 and ATTul_0_CG10850 and ATTul_0_1G42870 and ATTul_0_1G60580 and ATTul_0_1G71310 and ATTul_0_2G14110 and ATTul_0_2G29660 and ATTul_0_2G29840 and ATTul_0_3G30210 and ATTul_0_4G28750 and ATTul_0_5G64820 and AtCg00070 and AtCg00080 and AtCg00220 and AtCg00300 and AtCg00550 and AtCg00560 and AtCg00570 and AtCg00580 and AtCg00690 and AtCg00700) or (ATTul_0_CG10090 and ATTul_0_CG10100 and ATTul_0_CG10590 and ATTul_0_CG10670 and ATTul_0_CG10850 and ATTul_0_1G42870 and ATTul_0_1G60580 and ATTul_0_1G71310 and ATTul_0_2G14110 and ATTul_0_2G29660 and ATTul_0_2G29840 and ATTul_0_3G30210 and ATTul_0_4G28750 and ATTul_0_5G64820 and AtCg00070 and AtCg00080 and AtCg00220 and AtCg00300 and AtCg00550 and AtCg00560 and AtCg00570 and AtCg00580 and AtCg00690 and AtCg00700) or (ATTul_0_CG10090 and ATTul_0_CG10180 and ATTul_0_CG10500 and ATTul_0_CG10670 and ATTul_0_CG10850 and ATTul_0_1G42870 and ATTul_0_1G60580 and ATTul_0_1G71310 and ATTul_0_2G14110 and ATTul_0_2G29660 and ATTul_0_2G29840 and ATTul_0_3G30210 and ATTul_0_4G28750 and ATTul_0_5G64820 and AtCg00070 and AtCg00080 and AtCg00220 and AtCg00300 and AtCg00550 and AtCg00560 and AtCg00570 and AtCg00580 and AtCg00690 and AtCg00700) or (ATTul_0_CG10090 and ATTul_0_CG10100 and ATTul_0_CG10590 and ATTul_0_CG10600 and ATTul_0_CG10850 and ATTul_0_1G42870 and ATTul_0_1G60580 and ATTul_0_1G71310 and ATTul_0_2G14110 and ATTul_0_2G29660 and ATTul_0_2G29840 and ATTul_0_3G30210 and ATTul_0_4G28750 and ATTul_0_5G64820 and AtCg00070 and AtCg00080 and AtCg00220 and AtCg00300 and AtCg00550 and AtCg00560 and AtCg00570 and AtCg00580 and AtCg00690 and AtCg00700) or (ATTul_0_CG10090 and ATTul_0_CG10180 and ATTul_0_CG10500 and ATTul_0_CG10600 and ATTul_0_CG10850 and ATTul_0_1G42870 and ATTul_0_1G60580 and ATTul_0_1G71310 and ATTul_0_2G14110 and ATTul_0_2G29660 and ATTul_0_2G29840 and ATTul_0_3G30210 and ATTul_0_4G28750 and ATTul_0_5G64820 and AtCg00070 and AtCg00080 and AtCg00220 and AtCg00300 and AtCg00550 and AtCg00560 and AtCg00570 and AtCg00580 and AtCg00690 and AtCg00700) or (ATTul_0_CG10090 and ATTul_0_CG10100 and ATTul_0_CG10500 and ATTul_0_CG10670 and ATTul_0_CG10850 and ATTul_0_1G42870 and ATTul_0_1G60580 and ATTul_0_1G71310 and ATTul_0_2G14110 and ATTul_0_2G29660 and ATTul_0_2G29840 and ATTul_0_3G30210 and ATTul_0_4G28750 and ATTul_0_5G64820 and AtCg00070 and AtCg00080 and AtCg00220 and AtCg00300 and AtCg00550 and AtCg00560 and AtCg00570 and AtCg00580 and AtCg00690 and AtCg00700) or (ATTul_0_CG10090 and ATTul_0_CG10100 and ATTul_0_CG10500 and ATTul_0_CG10600 and ATTul_0_CG10850 and ATTul_0_1G42870 and ATTul_0_1G60580 and ATTul_0_1G71310 and ATTul_0_2G14110 and ATTul_0_2G29660 and ATTul_0_2G29840 and ATTul_0_3G30210 and ATTul_0_4G28750 and ATTul_0_5G64820 and AtCg00070 and AtCg00080 and AtCg00220 and AtCg00300 and AtCg00550 and AtCg00560 and AtCg00570 and AtCg00580 and AtCg00690 and AtCg00700) or (ATTul_0_CG10040 and ATTul_0_CG10090 and ATTul_0_CG10360 and ATTul_0_CG10660 and ATTul_0_CG10670 and ATTul_0_1G42870 and ATTul_0_1G60580 and ATTul_0_1G71310 and ATTul_0_2G14110 and ATTul_0_2G29660 and ATTul_0_2G29840 and ATTul_0_3G30210 and ATTul_0_4G28750 and ATTul_0_5G64820 and AtCg00070 and AtCg00080 and AtCg00220 and AtCg00300 and AtCg00550 and AtCg00560 and AtCg00570 and AtCg00580 and AtCg00690 and AtCg00700) or (ATTul_0_CG10040 and ATTul_0_CG10090 and ATTul_0_CG10360 and ATTul_0_CG10600 and ATTul_0_CG10660 and ATTul_0_1G42870 and ATTul_0_1G60580 and ATTul_0_1G71310 and ATTul_0_2G14110 and ATTul_0_2G29660 and ATTul_0_2G29840 and ATTul_0_3G30210 and ATTul_0_4G28750 and ATTul_0_5G64820 and AtCg00070 and AtCg00080 and AtCg00220 and AtCg00300 and AtCg00550 and AtCg00560 and AtCg00570 and AtCg00580 and AtCg00690 and AtCg00700) or (ATTul_0_CG10040 and ATTul_0_CG10090 and ATTul_0_CG10360 and ATTul_0_CG10590 and ATTul_0_CG10670 and ATTul_0_1G42870 and ATTul_0_1G60580 and ATTul_0_1G71310 and ATTul_0_2G14110 and ATTul_0_2G29660 and ATTul_0_2G29840 and ATTul_0_3G30210 and ATTul_0_4G28750 and ATTul_0_5G64820 and AtCg00070 and AtCg00080 and AtCg00220 and AtCg00300 and AtCg00550 and AtCg00560 and AtCg00570 and AtCg00580 and AtCg00690 and AtCg00700) or (ATTul_0_CG10040 and ATTul_0_CG10090 and ATTul_0_CG10260 and ATTul_0_CG10660 and ATTul_0_CG10670 and ATTul_0_1G42870 and ATTul_0_1G60580 and ATTul_0_1G71310 and ATTul_0_2G14110 and ATTul_0_2G29660 and ATTul_0_2G29840 and ATTul_0_3G30210 and ATTul_0_4G28750 and ATTul_0_5G64820 and AtCg00070 and AtCg00080 and AtCg00220 and AtCg00300 and AtCg00550 and AtCg00560 and AtCg00570 and AtCg00580 and AtCg00690 and AtCg00700) or (ATTul_0_CG10040 and ATTul_0_CG10090 and ATTul_0_CG10360 and ATTul_0_CG10590 and ATTul_0_CG10600 and ATTul_0_1G42870 and ATTul_0_1G60580 and ATTul_0_1G71310 and ATTul_0_2G14110 and ATTul_0_2G29660 and ATTul_0_2G29840 and ATTul_0_3G30210 and ATTul_0_4G28750 and ATTul_0_5G64820 and AtCg00070 and AtCg00080 and AtCg00220 and AtCg00300 and AtCg00550 and AtCg00560 and AtCg00570 and AtCg00580 and AtCg00690 and AtCg00700) or (ATTul_0_CG10040 and ATTul_0_CG10090 and ATTul_0_CG10360 and ATTul_0_CG10500 and ATTul_0_CG10670 and ATTul_0_1G42870 and ATTul_0_1G60580 and ATTul_0_1G71310 and ATTul_0_2G14110 and ATTul_0_2G29660 and ATTul_0_2G29840 and ATTul_0_3G30210 and ATTul_0_4G28750 and ATTul_0_5G64820 and AtCg00070 and AtCg00080 and AtCg00220 and AtCg00300 and AtCg00550 and AtCg00560 and AtCg00570 and AtCg00580 and AtCg00690 and AtCg00700) or (ATTul_0_CG10040 and ATTul_0_CG10090 and ATTul_0_CG10260 and ATTul_0_CG10600 and ATTul_0_CG10660 and ATTul_0_1G42870 and ATTul_0_1G60580 and ATTul_0_1G71310 and ATTul_0_2G14110 and ATTul_0_2G29660 and ATTul_0_2G29840 and ATTul_0_3G30210 and ATTul_0_4G28750 and ATTul_0_5G64820 and AtCg00070 and AtCg00080 and AtCg00220 and AtCg00300 and AtCg00550 and AtCg00560 and AtCg00570 and AtCg00580 and AtCg00690 and AtCg00700) or (ATTul_0_CG10040 and ATTul_0_CG10090 and ATTul_0_CG10260 and ATTul_0_CG10590 and ATTul_0_CG10670 and ATTul_0_1G42870 and ATTul_0_1G60580 and ATTul_0_1G71310 and ATTul_0_2G14110 and ATTul_0_2G29660 and ATTul_0_2G29840 and ATTul_0_3G30210 and ATTul_0_4G28750 and ATTul_0_5G64820 and AtCg00070 and AtCg00080 and AtCg00220 and AtCg00300 and AtCg00550 and AtCg00560 and AtCg00570 and AtCg00580 and AtCg00690 and AtCg00700) or (ATTul_0_CG10040 and ATTul_0_CG10090 and ATTul_0_CG10180 and ATTul_0_CG10660 and ATTul_0_CG10670 and ATTul_0_1G42870 and ATTul_0_1G60580 and ATTul_0_1G71310 and ATTul_0_2G14110 and ATTul_0_2G29660 and ATTul_0_2G29840 and ATTul_0_3G30210 and ATTul_0_4G28750 and ATTul_0_5G64820 and AtCg00070 and AtCg00080 and AtCg00220 and AtCg00300 and AtCg00550 and AtCg00560 and AtCg00570 and AtCg00580 and AtCg00690 and AtCg00700) or (ATTul_0_CG10040 and ATTul_0_CG10090 and ATTul_0_CG10360 and ATTul_0_CG10500 and ATTul_0_CG10600 and ATTul_0_1G42870 and ATTul_0_1G60580 and ATTul_0_1G71310 and ATTul_0_2G14110 and ATTul_0_2G29660 and ATTul_0_2G29840 and ATTul_0_3G30210 and ATTul_0_4G28750 and ATTul_0_5G64820 and AtCg00070 and AtCg00080 and AtCg00220 and AtCg00300 and AtCg00550 and AtCg00560 and AtCg00570 and AtCg00580 and AtCg00690 and AtCg00700) or (ATTul_0_CG10040 and ATTul_0_CG10090 and ATTul_0_CG10260 and ATTul_0_CG10590 and ATTul_0_CG10600 and ATTul_0_1G42870 and ATTul_0_1G60580 and ATTul_0_1G71310 and ATTul_0_2G14110 and ATTul_0_2G29660 and ATTul_0_2G29840 and ATTul_0_3G30210 and ATTul_0_4G28750 and ATTul_0_5G64820 and AtCg00070 and AtCg00080 and AtCg00220 and AtCg00300 and AtCg00550 and AtCg00560 and AtCg00570 and AtCg00580 and AtCg00690 and AtCg00700) or (ATTul_0_CG10040 and ATTul_0_CG10090 and ATTul_0_CG10180 and ATTul_0_CG10600 and ATTul_0_CG10660 and ATTul_0_1G42870 and ATTul_0_1G60580 and ATTul_0_1G71310 and ATTul_0_2G14110 and ATTul_0_2G29660 and ATTul_0_2G29840 and ATTul_0_3G30210 and ATTul_0_4G28750 and ATTul_0_5G64820 and AtCg00070 and AtCg00080 and AtCg00220 and AtCg00300 and AtCg00550 and AtCg00560 and AtCg00570 and AtCg00580 and AtCg00690 and AtCg00700) or (ATTul_0_CG10040 and ATTul_0_CG10090 and ATTul_0_CG10180 and ATTul_0_CG10590 and ATTul_0_CG10670 and ATTul_0_1G42870 and ATTul_0_1G60580 and ATTul_0_1G71310 and ATTul_0_2G14110 and ATTul_0_2G29660 and ATTul_0_2G29840 and ATTul_0_3G30210 and ATTul_0_4G28750 and ATTul_0_5G64820 and AtCg00070 and AtCg00080 and AtCg00220 and AtCg00300 and AtCg00550 and AtCg00560 and AtCg00570 and AtCg00580 and AtCg00690 and AtCg00700) or (ATTul_0_CG10040 and ATTul_0_CG10090 and ATTul_0_CG10260 and ATTul_0_CG10500 and ATTul_0_CG10670 and ATTul_0_1G42870 and ATTul_0_1G60580 and ATTul_0_1G71310 and ATTul_0_2G14110 and ATTul_0_2G29660 and ATTul_0_2G29840 and ATTul_0_3G30210 and ATTul_0_4G28750 and ATTul_0_5G64820 and AtCg00070 and AtCg00080 and AtCg00220 and AtCg00300 and AtCg00550 and AtCg00560 and AtCg00570 and AtCg00580 and AtCg00690 and AtCg00700) or (ATTul_0_CG10040 and ATTul_0_CG10090 and ATTul_0_CG10100 and ATTul_0_CG10660 and ATTul_0_CG10670 and ATTul_0_1G42870 and ATTul_0_1G60580 and ATTul_0_1G71310 and ATTul_0_2G14110 and ATTul_0_2G29660 and ATTul_0_2G29840 and ATTul_0_3G30210 and ATTul_0_4G28750 and ATTul_0_5G64820 and AtCg00070 and AtCg00080 and AtCg00220 and AtCg00300 and AtCg00550 and AtCg00560 and AtCg00570 and AtCg00580 and AtCg00690 and AtCg00700) or (ATTul_0_CG10040 and ATTul_0_CG10090 and ATTul_0_CG10180 and ATTul_0_CG10590 and ATTul_0_CG10600 and ATTul_0_1G42870 and ATTul_0_1G60580 and ATTul_0_1G71310 and ATTul_0_2G14110 and ATTul_0_2G29660 and ATTul_0_2G29840 and ATTul_0_3G30210 and ATTul_0_4G28750 and ATTul_0_5G64820 and AtCg00070 and AtCg00080 and AtCg00220 and AtCg00300 and AtCg00550 and AtCg00560 and AtCg00570 and AtCg00580 and AtCg00690 and AtCg00700) or (ATTul_0_CG10040 and ATTul_0_CG10090 and ATTul_0_CG10260 and ATTul_0_CG10500 and ATTul_0_CG10600 and ATTul_0_1G42870 and ATTul_0_1G60580 and ATTul_0_1G71310 and ATTul_0_2G14110 and ATTul_0_2G29660 and ATTul_0_2G29840 and ATTul_0_3G30210 and ATTul_0_4G28750 and ATTul_0_5G64820 and AtCg00070 and AtCg00080 and AtCg00220 and AtCg00300 and AtCg00550 and AtCg00560 and AtCg00570 and AtCg00580 and AtCg00690 and AtCg00700) or (ATTul_0_CG10040 and ATTul_0_CG10090 and ATTul_0_CG10100 and ATTul_0_CG10600 and ATTul_0_CG10660 and ATTul_0_1G42870 and ATTul_0_1G60580 and ATTul_0_1G71310 and ATTul_0_2G14110 and ATTul_0_2G29660 and ATTul_0_2G29840 and ATTul_0_3G30210 and ATTul_0_4G28750 and ATTul_0_5G64820 and AtCg00070 and AtCg00080 and AtCg00220 and AtCg00300 and AtCg00550 and AtCg00560 and AtCg00570 and AtCg00580 and AtCg00690 and AtCg00700) or (ATTul_0_CG10040 and ATTul_0_CG10090 and ATTul_0_CG10100 and ATTul_0_CG10590 and ATTul_0_CG10670 and ATTul_0_1G42870 and ATTul_0_1G60580 and ATTul_0_1G71310 and ATTul_0_2G14110 and ATTul_0_2G29660 and ATTul_0_2G29840 and ATTul_0_3G30210 and ATTul_0_4G28750 and ATTul_0_5G64820 and AtCg00070 and AtCg00080 and AtCg00220 and AtCg00300 and AtCg00550 and AtCg00560 and AtCg00570 and AtCg00580 and AtCg00690 and AtCg00700) or (ATTul_0_CG10040 and ATTul_0_CG10090 and ATTul_0_CG10180 and ATTul_0_CG10500 and ATTul_0_CG10670 and ATTul_0_1G42870 and ATTul_0_1G60580 and ATTul_0_1G71310 and ATTul_0_2G14110 and ATTul_0_2G29660 and ATTul_0_2G29840 and ATTul_0_3G30210 and ATTul_0_4G28750 and ATTul_0_5G64820 and AtCg00070 and AtCg00080 and AtCg00220 and AtCg00300 and AtCg00550 and AtCg00560 and AtCg00570 and AtCg00580 and AtCg00690 and AtCg00700) or (ATTul_0_CG10040 and ATTul_0_CG10090 and ATTul_0_CG10100 and ATTul_0_CG10590 and ATTul_0_CG10600 and ATTul_0_1G42870 and ATTul_0_1G60580 and ATTul_0_1G71310 and ATTul_0_2G14110 and ATTul_0_2G29660 and ATTul_0_2G29840 and ATTul_0_3G30210 and ATTul_0_4G28750 and ATTul_0_5G64820 and AtCg00070 and AtCg00080 and AtCg00220 and AtCg00300 and AtCg00550 and AtCg00560 and AtCg00570 and AtCg00580 and AtCg00690 and AtCg00700) or (ATTul_0_CG10040 and ATTul_0_CG10090 and ATTul_0_CG10180 and ATTul_0_CG10500 and ATTul_0_CG10600 and ATTul_0_1G42870 and ATTul_0_1G60580 and ATTul_0_1G71310 and ATTul_0_2G14110 and ATTul_0_2G29660 and ATTul_0_2G29840 and ATTul_0_3G30210 and ATTul_0_4G28750 and ATTul_0_5G64820 and AtCg00070 and AtCg00080 and AtCg00220 and AtCg00300 and AtCg00550 and AtCg00560 and AtCg00570 and AtCg00580 and AtCg00690 and AtCg00700) or (ATTul_0_CG10040 and ATTul_0_CG10090 and ATTul_0_CG10100 and ATTul_0_CG10500 and ATTul_0_CG10670 and ATTul_0_1G42870 and ATTul_0_1G60580 and ATTul_0_1G71310 and ATTul_0_2G14110 and ATTul_0_2G29660 and ATTul_0_2G29840 and ATTul_0_3G30210 and ATTul_0_4G28750 and ATTul_0_5G64820 and AtCg00070 and AtCg00080 and AtCg00220 and AtCg00300 and AtCg00550 and AtCg00560 and AtCg00570 and AtCg00580 and AtCg00690 and AtCg00700) or (ATTul_0_CG10040 and ATTul_0_CG10090 and ATTul_0_CG10100 and ATTul_0_CG10500 and ATTul_0_CG10600 and ATTul_0_1G42870 and ATTul_0_1G60580 and ATTul_0_1G71310 and ATTul_0_2G14110 and ATTul_0_2G29660 and ATTul_0_2G29840 and ATTul_0_3G30210 and ATTul_0_4G28750 and ATTul_0_5G64820 and AtCg00070 and AtCg00080 and AtCg00220 and AtCg00300 and AtCg00550 and AtCg00560 and AtCg00570 and AtCg00580 and AtCg00690 and AtCg00700) or (ATTul_0_CG10090 and ATTul_0_CG10360 and ATTul_0_CG10660 and ATTul_0_CG10670 and ATTul_0_CG10850 and ATTul_0_1G42870 and ATTul_0_1G60580 and ATTul_0_1G71310 and ATTul_0_2G14110 and ATTul_0_2G29660 and ATTul_0_2G29840 and ATTul_0_3G30210 and ATTul_0_4G15100 and ATTul_0_5G64820 and AtCg00070 and AtCg00080 and AtCg00220 and AtCg00300 and AtCg00550 and AtCg00560 and AtCg00570 and AtCg00580 and AtCg00690 and AtCg00700) or (ATTul_0_CG10090 and ATTul_0_CG10360 and ATTul_0_CG10600 and ATTul_0_CG10660 and ATTul_0_CG10850 and ATTul_0_1G42870 and ATTul_0_1G60580 and ATTul_0_1G71310 and ATTul_0_2G14110 and ATTul_0_2G29660 and ATTul_0_2G29840 and ATTul_0_3G30210 and ATTul_0_4G15100 and ATTul_0_5G64820 and AtCg00070 and AtCg00080 and AtCg00220 and AtCg00300 and AtCg00550 and AtCg00560 and AtCg00570 and AtCg00580 and AtCg00690 and AtCg00700) or (ATTul_0_CG10090 and ATTul_0_CG10360 and ATTul_0_CG10590 and ATTul_0_CG10670 and ATTul_0_CG10850 and ATTul_0_1G42870 and ATTul_0_1G60580 and ATTul_0_1G71310 and ATTul_0_2G14110 and ATTul_0_2G29660 and ATTul_0_2G29840 and ATTul_0_3G30210 and ATTul_0_4G15100 and ATTul_0_5G64820 and AtCg00070 and AtCg00080 and AtCg00220 and AtCg00300 and AtCg00550 and AtCg00560 and AtCg00570 and AtCg00580 and AtCg00690 and AtCg00700) or (ATTul_0_CG10090 and ATTul_0_CG10260 and ATTul_0_CG10660 and ATTul_0_CG10670 and ATTul_0_CG10850 and ATTul_0_1G42870 and ATTul_0_1G60580 and ATTul_0_1G71310 and ATTul_0_2G14110 and ATTul_0_2G29660 and ATTul_0_2G29840 and ATTul_0_3G30210 and ATTul_0_4G15100 and ATTul_0_5G64820 and AtCg00070 and AtCg00080 and AtCg00220 and AtCg00300 and AtCg00550 and AtCg00560 and AtCg00570 and AtCg00580 and AtCg00690 and AtCg00700) or (ATTul_0_CG10090 and ATTul_0_CG10360 and ATTul_0_CG10590 and ATTul_0_CG10600 and ATTul_0_CG10850 and ATTul_0_1G42870 and ATTul_0_1G60580 and ATTul_0_1G71310 and ATTul_0_2G14110 and ATTul_0_2G29660 and ATTul_0_2G29840 and ATTul_0_3G30210 and ATTul_0_4G15100 and ATTul_0_5G64820 and AtCg00070 and AtCg00080 and AtCg00220 and AtCg00300 and AtCg00550 and AtCg00560 and AtCg00570 and AtCg00580 and AtCg00690 and AtCg00700) or (ATTul_0_CG10090 and ATTul_0_CG10360 and ATTul_0_CG10500 and ATTul_0_CG10670 and ATTul_0_CG10850 and ATTul_0_1G42870 and ATTul_0_1G60580 and ATTul_0_1G71310 and ATTul_0_2G14110 and ATTul_0_2G29660 and ATTul_0_2G29840 and ATTul_0_3G30210 and ATTul_0_4G15100 and ATTul_0_5G64820 and AtCg00070 and AtCg00080 and AtCg00220 and AtCg00300 and AtCg00550 and AtCg00560 and AtCg00570 and AtCg00580 and AtCg00690 and AtCg00700) or (ATTul_0_CG10090 and ATTul_0_CG10260 and ATTul_0_CG10600 and ATTul_0_CG10660 and ATTul_0_CG10850 and ATTul_0_1G42870 and ATTul_0_1G60580 and ATTul_0_1G71310 and ATTul_0_2G14110 and ATTul_0_2G29660 and ATTul_0_2G29840 and ATTul_0_3G30210 and ATTul_0_4G15100 and ATTul_0_5G64820 and AtCg00070 and AtCg00080 and AtCg00220 and AtCg00300 and AtCg00550 and AtCg00560 and AtCg00570 and AtCg00580 and AtCg00690 and AtCg00700) or (ATTul_0_CG10090 and ATTul_0_CG10260 and ATTul_0_CG10590 and ATTul_0_CG10670 and ATTul_0_CG10850 and ATTul_0_1G42870 and ATTul_0_1G60580 and ATTul_0_1G71310 and ATTul_0_2G14110 and ATTul_0_2G29660 and ATTul_0_2G29840 and ATTul_0_3G30210 and ATTul_0_4G15100 and ATTul_0_5G64820 and AtCg00070 and AtCg00080 and AtCg00220 and AtCg00300 and AtCg00550 and AtCg00560 and AtCg00570 and AtCg00580 and AtCg00690 and AtCg00700) or (ATTul_0_CG10090 and ATTul_0_CG10180 and ATTul_0_CG10660 and ATTul_0_CG10670 and ATTul_0_CG10850 and ATTul_0_1G42870 and ATTul_0_1G60580 and ATTul_0_1G71310 and ATTul_0_2G14110 and ATTul_0_2G29660 and ATTul_0_2G29840 and ATTul_0_3G30210 and ATTul_0_4G15100 and ATTul_0_5G64820 and AtCg00070 and AtCg00080 and AtCg00220 and AtCg00300 and AtCg00550 and AtCg00560 and AtCg00570 and AtCg00580 and AtCg00690 and AtCg00700) or (ATTul_0_CG10090 and ATTul_0_CG10360 and ATTul_0_CG10500 and ATTul_0_CG10600 and ATTul_0_CG10850 and ATTul_0_1G42870 and ATTul_0_1G60580 and ATTul_0_1G71310 and ATTul_0_2G14110 and ATTul_0_2G29660 and ATTul_0_2G29840 and ATTul_0_3G30210 and ATTul_0_4G15100 and ATTul_0_5G64820 and AtCg00070 and AtCg00080 and AtCg00220 and AtCg00300 and AtCg00550 and AtCg00560 and AtCg00570 and AtCg00580 and AtCg00690 and AtCg00700) or (ATTul_0_CG10090 and ATTul_0_CG10260 and ATTul_0_CG10590 and ATTul_0_CG10600 and ATTul_0_CG10850 and ATTul_0_1G42870 and ATTul_0_1G60580 and ATTul_0_1G71310 and ATTul_0_2G14110 and ATTul_0_2G29660 and ATTul_0_2G29840 and ATTul_0_3G30210 and ATTul_0_4G15100 and ATTul_0_5G64820 and AtCg00070 and AtCg00080 and AtCg00220 and AtCg00300 and AtCg00550 and AtCg00560 and AtCg00570 and AtCg00580 and AtCg00690 and AtCg00700) or (ATTul_0_CG10090 and ATTul_0_CG10180 and ATTul_0_CG10600 and ATTul_0_CG10660 and ATTul_0_CG10850 and ATTul_0_1G42870 and ATTul_0_1G60580 and ATTul_0_1G71310 and ATTul_0_2G14110 and ATTul_0_2G29660 and ATTul_0_2G29840 and ATTul_0_3G30210 and ATTul_0_4G15100 and ATTul_0_5G64820 and AtCg00070 and AtCg00080 and AtCg00220 and AtCg00300 and AtCg00550 and AtCg00560 and AtCg00570 and AtCg00580 and AtCg00690 and AtCg00700) or (ATTul_0_CG10090 and ATTul_0_CG10180 and ATTul_0_CG10590 and ATTul_0_CG10670 and ATTul_0_CG10850 and ATTul_0_1G42870 and ATTul_0_1G60580 and ATTul_0_1G71310 and ATTul_0_2G14110 and ATTul_0_2G29660 and ATTul_0_2G29840 and ATTul_0_3G30210 and ATTul_0_4G15100 and ATTul_0_5G64820 and AtCg00070 and AtCg00080 and AtCg00220 and AtCg00300 and AtCg00550 and AtCg00560 and AtCg00570 and AtCg00580 and AtCg00690 and AtCg00700) or (ATTul_0_CG10090 and ATTul_0_CG10260 and ATTul_0_CG10500 and ATTul_0_CG10670 and ATTul_0_CG10850 and ATTul_0_1G42870 and ATTul_0_1G60580 and ATTul_0_1G71310 and ATTul_0_2G14110 and ATTul_0_2G29660 and ATTul_0_2G29840 and ATTul_0_3G30210 and ATTul_0_4G15100 and ATTul_0_5G64820 and AtCg00070 and AtCg00080 and AtCg00220 and AtCg00300 and AtCg00550 and AtCg00560 and AtCg00570 and AtCg00580 and AtCg00690 and AtCg00700) or (ATTul_0_CG10090 and ATTul_0_CG10100 and ATTul_0_CG10660 and ATTul_0_CG10670 and ATTul_0_CG10850 and ATTul_0_1G42870 and ATTul_0_1G60580 and ATTul_0_1G71310 and ATTul_0_2G14110 and ATTul_0_2G29660 and ATTul_0_2G29840 and ATTul_0_3G30210 and ATTul_0_4G15100 and ATTul_0_5G64820 and AtCg00070 and AtCg00080 and AtCg00220 and AtCg00300 and AtCg00550 and AtCg00560 and AtCg00570 and AtCg00580 and AtCg00690 and AtCg00700) or (ATTul_0_CG10090 and ATTul_0_CG10180 and ATTul_0_CG10590 and ATTul_0_CG10600 and ATTul_0_CG10850 and ATTul_0_1G42870 and ATTul_0_1G60580 and ATTul_0_1G71310 and ATTul_0_2G14110 and ATTul_0_2G29660 and ATTul_0_2G29840 and ATTul_0_3G30210 and ATTul_0_4G15100 and ATTul_0_5G64820 and AtCg00070 and AtCg00080 and AtCg00220 and AtCg00300 and AtCg00550 and AtCg00560 and AtCg00570 and AtCg00580 and AtCg00690 and AtCg00700) or (ATTul_0_CG10090 and ATTul_0_CG10260 and ATTul_0_CG10500 and ATTul_0_CG10600 and ATTul_0_CG10850 and ATTul_0_1G42870 and ATTul_0_1G60580 and ATTul_0_1G71310 and ATTul_0_2G14110 and ATTul_0_2G29660 and ATTul_0_2G29840 and ATTul_0_3G30210 and ATTul_0_4G15100 and ATTul_0_5G64820 and AtCg00070 and AtCg00080 and AtCg00220 and AtCg00300 and AtCg00550 and AtCg00560 and AtCg00570 and AtCg00580 and AtCg00690 and AtCg00700) or (ATTul_0_CG10090 and ATTul_0_CG10100 and ATTul_0_CG10600 and ATTul_0_CG10660 and ATTul_0_CG10850 and ATTul_0_1G42870 and ATTul_0_1G60580 and ATTul_0_1G71310 and ATTul_0_2G14110 and ATTul_0_2G29660 and ATTul_0_2G29840 and ATTul_0_3G30210 and ATTul_0_4G15100 and ATTul_0_5G64820 and AtCg00070 and AtCg00080 and AtCg00220 and AtCg00300 and AtCg00550 and AtCg00560 and AtCg00570 and AtCg00580 and AtCg00690 and AtCg00700) or (ATTul_0_CG10090 and ATTul_0_CG10100 and ATTul_0_CG10590 and ATTul_0_CG10670 and ATTul_0_CG10850 and ATTul_0_1G42870 and ATTul_0_1G60580 and ATTul_0_1G71310 and ATTul_0_2G14110 and ATTul_0_2G29660 and ATTul_0_2G29840 and ATTul_0_3G30210 and ATTul_0_4G15100 and ATTul_0_5G64820 and AtCg00070 and AtCg00080 and AtCg00220 and AtCg00300 and AtCg00550 and AtCg00560 and AtCg00570 and AtCg00580 and AtCg00690 and AtCg00700) or (ATTul_0_CG10090 and ATTul_0_CG10180 and ATTul_0_CG10500 and ATTul_0_CG10670 and ATTul_0_CG10850 and ATTul_0_1G42870 and ATTul_0_1G60580 and ATTul_0_1G71310 and ATTul_0_2G14110 and ATTul_0_2G29660 and ATTul_0_2G29840 and ATTul_0_3G30210 and ATTul_0_4G15100 and ATTul_0_5G64820 and AtCg00070 and AtCg00080 and AtCg00220 and AtCg00300 and AtCg00550 and AtCg00560 and AtCg00570 and AtCg00580 and AtCg00690 and AtCg00700) or (ATTul_0_CG10090 and ATTul_0_CG10100 and ATTul_0_CG10590 and ATTul_0_CG10600 and ATTul_0_CG10850 and ATTul_0_1G42870 and ATTul_0_1G60580 and ATTul_0_1G71310 and ATTul_0_2G14110 and ATTul_0_2G29660 and ATTul_0_2G29840 and ATTul_0_3G30210 and ATTul_0_4G15100 and ATTul_0_5G64820 and AtCg00070 and AtCg00080 and AtCg00220 and AtCg00300 and AtCg00550 and AtCg00560 and AtCg00570 and AtCg00580 and AtCg00690 and AtCg00700) or (ATTul_0_CG10090 and ATTul_0_CG10180 and ATTul_0_CG10500 and ATTul_0_CG10600 and ATTul_0_CG10850 and ATTul_0_1G42870 and ATTul_0_1G60580 and ATTul_0_1G71310 and ATTul_0_2G14110 and ATTul_0_2G29660 and ATTul_0_2G29840 and ATTul_0_3G30210 and ATTul_0_4G15100 and ATTul_0_5G64820 and AtCg00070 and AtCg00080 and AtCg00220 and AtCg00300 and AtCg00550 and AtCg00560 and AtCg00570 and AtCg00580 and AtCg00690 and AtCg00700) or (ATTul_0_CG10090 and ATTul_0_CG10100 and ATTul_0_CG10500 and ATTul_0_CG10670 and ATTul_0_CG10850 and ATTul_0_1G42870 and ATTul_0_1G60580 and ATTul_0_1G71310 and ATTul_0_2G14110 and ATTul_0_2G29660 and ATTul_0_2G29840 and ATTul_0_3G30210 and ATTul_0_4G15100 and ATTul_0_5G64820 and AtCg00070 and AtCg00080 and AtCg00220 and AtCg00300 and AtCg00550 and AtCg00560 and AtCg00570 and AtCg00580 and AtCg00690 and AtCg00700) or (ATTul_0_CG10090 and ATTul_0_CG10100 and ATTul_0_CG10500 and ATTul_0_CG10600 and ATTul_0_CG10850 and ATTul_0_1G42870 and ATTul_0_1G60580 and ATTul_0_1G71310 and ATTul_0_2G14110 and ATTul_0_2G29660 and ATTul_0_2G29840 and ATTul_0_3G30210 and ATTul_0_4G15100 and ATTul_0_5G64820

Subsystem: Water-water cycle